One subsystem of AGORA2 Helicobacter pylori Shi470, a genome-scale metabolic model of Helicobacter pylori Shi470, version 2.01: 6 reactions and 7 genes.
Reactions are grouped by the subsystem they have in other AGORA2 strains.

1. glutamate racemase, EC 5.1.1.3
   D-Glutamate <-> L-glutamate  (cytoplasm)
   Genes: 512562.5.815.peg

2. ATP:L-glutamate 1-phosphotransferase
   ATP + L-glutamate + H+ <-> ADP + L-Glutamyl 1-phosphate  (cytoplasm)
   Genes: WP_000879999.1 or HPSH_RS06570

3. Glutamine Synthetase, EC 6.3.1.2
   ATP + L-glutamate + Ammonium -> ADP + L-glutamine + H+ + phosphate  (cytoplasm)
   Genes: 512562.5.853_18.peg

4. Glutamate Decarboxylase, EC 4.1.1.15
   L-glutamate + H+ -> 4-Aminobutanoate + CO2  (cytoplasm)
   Genes: HPSH_RS04995 or WP_001158612.1

5. 1-pyrroline-5-carboxylate dehydrogenase, EC 1.5.1.12
   1-Pyrroline-5-carboxylate + 2 H2O + NAD+ -> L-glutamate + H+ + NADH  (cytoplasm)
   Genes: HPSH_RS00270

6. 1-pyrroline-5-carboxylate dehydrogenase, EC 1.5.1.12
   L-Glutamate 5-semialdehyde + H2O + NAD+ -> L-glutamate + 2 H+ + NADH  (cytoplasm)
   Genes: HPSH_RS00270

Subsystem: Glutamate metabolism